Biosynthesis of nucleotide sugars - Corynebacterium pseudotuberculosis 3/99-5
KEGG pathway cpl01250
Organism: Corynebacterium pseudotuberculosis 3/99-5 (Prokaryotes > Bacteria > Actinomycetota > Corynebacterium)
Derived from the reference map by orthology, which does not show that the pathway is active here.
Class: Pathway map

UDP-MurNAc biosynthesis, Fru-6P => UDP-MurNAc (module M00995, complete in this genome)
(1) D-Fructose 6-phosphate => D-Glucosamine 6-phosphate. L-Glutamine + D-Fructose 6-phosphate <=> L-Glutamate + D-Glucosamine 6-phosphate (R00768, EC 2.6.1.16). Catalysed by glutamine---fructose-6-phosphate transaminase (isomerizing): glmS (Cp3995_1550).
(2) D-Glucosamine 6-phosphate => alpha-D-Glucosamine 1-phosphate. alpha-D-Glucosamine 1-phosphate <=> D-Glucosamine 6-phosphate (R02060, EC 5.4.2.10). Catalysed by phosphoglucosamine mutase: glmM (Cp3995_0411).
(3) alpha-D-Glucosamine 1-phosphate => N-Acetyl-alpha-D-glucosamine 1-phosphate. Acetyl-CoA + alpha-D-Glucosamine 1-phosphate <=> CoA + N-Acetyl-alpha-D-glucosamine 1-phosphate (R05332, EC 2.3.1.157). Catalysed by bifunctional UDP-N-acetylglucosamine pyrophosphorylase / glucosamine-1-phosphate N-acetyltransferase: glmU (Cp3995_0717).
(4) N-Acetyl-alpha-D-glucosamine 1-phosphate => UDP-N-acetyl-alpha-D-glucosamine. UTP + N-Acetyl-alpha-D-glucosamine 1-phosphate <=> Diphosphate + UDP-N-acetyl-alpha-D-glucosamine (R00416, EC 2.7.7.23). Catalysed by bifunctional UDP-N-acetylglucosamine pyrophosphorylase / glucosamine-1-phosphate N-acetyltransferase: glmU.
(5) UDP-N-acetyl-alpha-D-glucosamine => UDP-N-acetyl-3-(1-carboxyvinyl)-D-glucosamine. Phosphoenolpyruvate + UDP-N-acetyl-alpha-D-glucosamine <=> UDP-N-acetyl-3-(1-carboxyvinyl)-D-glucosamine + Orthophosphate (R00660, EC 2.5.1.7). Catalysed by UDP-N-acetylglucosamine 1-carboxyvinyltransferase: murA (Cp3995_1743).
(6) UDP-N-acetyl-3-(1-carboxyvinyl)-D-glucosamine => UDP-N-acetylmuramate. UDP-N-acetylmuramate + NAD+ <=> UDP-N-acetyl-3-(1-carboxyvinyl)-D-glucosamine + NADH + H+ (R03191, EC 1.3.1.98). Catalysed by UDP-N-acetylmuramate dehydrogenase: murB (Cp3995_0257). Alternatively: UDP-N-acetylmuramate + NADP+ <=> UDP-N-acetyl-3-(1-carboxyvinyl)-D-glucosamine + NADPH + H+ (R03192, EC 1.3.1.98). Catalysed by UDP-N-acetylmuramate dehydrogenase: murB.

UDP-Glc biosynthesis, Glc => UDP-Glc (module M00549, complete in this genome)
(1) alpha-D-Glucose => alpha-D-Glucose 6-phosphate. ATP + alpha-D-Glucose <=> ADP + alpha-D-Glucose 6-phosphate (R01786, EC 2.7.1.2). Catalysed by glucokinase: glk (Cp3995_1455), nanK (Cp3995_2128). Alternatively: Polyphosphate + alpha-D-Glucose <=> Polyphosphate + alpha-D-Glucose 6-phosphate (R02189, EC 2.7.1.63). Catalysed by polyphosphate glucokinase: ppgK (Cp3995_1234).
(2) alpha-D-Glucose 6-phosphate => D-Glucose 1-phosphate. D-Glucose 1-phosphate <=> alpha-D-Glucose 6-phosphate (R00959, EC 5.4.2.2). Catalysed by phosphoglucomutase: pgm1 (Cp3995_1736).
(3) D-Glucose 1-phosphate => UDP-glucose. UTP + D-Glucose 1-phosphate <=> Diphosphate + UDP-glucose (R00289, EC 2.7.7.9). Catalysed by UTP--glucose-1-phosphate uridylyltransferase: galU (Cp3995_0679).

dTDP-L-Rha biosynthesis, Glc-1P => dTDP-L-Rha (module M00793, complete in this genome)
(1) D-Glucose 1-phosphate => dTDP-glucose. dTTP + D-Glucose 1-phosphate <=> Diphosphate + dTDP-glucose (R02328, EC 2.7.7.24). Catalysed by glucose-1-phosphate thymidylyltransferase: rfbA (Cp3995_0235).
(2) dTDP-glucose => dTDP-4-oxo-6-deoxy-D-glucose. dTDP-glucose <=> dTDP-4-oxo-6-deoxy-D-glucose + H2O (R06513, EC 4.2.1.46). Catalysed by dTDP-glucose 4,6-dehydratase: rmlB (Cp3995_0237).
(3) dTDP-4-oxo-6-deoxy-D-glucose <=> dTDP-4-dehydro-beta-L-rhamnose (R06514, EC 5.1.3.13). Catalysed by dTDP-4-dehydrorhamnose 3,5-epimerase/reductase: rmlD (Cp3995_0236).
(4) dTDP-4-dehydro-beta-L-rhamnose => dTDP-L-rhamnose. dTDP-L-rhamnose + NADP+ <=> dTDP-4-dehydro-beta-L-rhamnose + NADPH + H+ (R02777, EC 1.1.1.133). Catalysed by dTDP-4-dehydrorhamnose 3,5-epimerase/reductase: rmlD.

GDP-Man biosynthesis, Fru-6P => GDP-Man (module M01000, complete in this genome)
(1) D-Fructose 6-phosphate <=> D-Mannose 6-phosphate. D-Mannose 6-phosphate <=> D-Fructose 6-phosphate (R00772, EC 5.3.1.8). Catalysed by mannose-6-phosphate isomerase: manA (Cp3995_0517).
(2) D-Mannose 6-phosphate <=> D-Mannose 1-phosphate (R01818, EC 5.4.2.8). Catalysed by phosphomannomutase: pmmB (Cp3995_0165), manB (Cp3995_0478), manB (Cp3995_0514).
(3) D-Mannose 1-phosphate => GDP-mannose. GTP + D-Mannose 1-phosphate <=> Diphosphate + GDP-mannose (R00885, EC 2.7.7.13). Catalysed by mannose-1-phosphate guanylyltransferase: manC (Cp3995_0510).

UDP-Gal biosynthesis, Gal => UDP-Gal (module M00554, complete in this genome)
(1) alpha-D-Galactose => alpha-D-Galactose 1-phosphate. ATP + alpha-D-Galactose <=> ADP + alpha-D-Galactose 1-phosphate (R01092, EC 2.7.1.6). Catalysed by galactokinase: galK (Cp3995_0822), Cp3995_1528.
(2) alpha-D-Galactose 1-phosphate => UDP-alpha-D-galactose. UDP-glucose + alpha-D-Galactose 1-phosphate <=> D-Glucose 1-phosphate + UDP-alpha-D-galactose (R00955, EC 2.7.7.12). Catalysed by UDPglucose--hexose-1-phosphate uridylyltransferase: galT (Cp3995_0821).

UDP-Galf biosynthesis, UDP-Glc => UDP-Galf (module M01004, complete in this genome)
(1) UDP-glucose <=> UDP-alpha-D-galactose (R00291, EC 5.1.3.2). Catalysed by UDP-glucose 4-epimerase: galE (Cp3995_1245).
(2) UDP-alpha-D-galactose <=> UDP-alpha-D-galactofuranose (R00505, EC 5.4.99.9). Catalysed by UDP-galactopyranose mutase: glf (Cp3995_2023).

Further reactions
UDP-glucose => UDP-glucuronate. UDP-glucose + H2O + 2 NAD+ <=> UDP-glucuronate + 2 NADH + 2 H+ (R00286, EC 1.1.1.22). Catalysed by UDPglucose 6-dehydrogenase: udgA (Cp3995_1984).
D-Glucose 1-phosphate => ADP-glucose. ATP + D-Glucose 1-phosphate <=> Diphosphate + ADP-glucose (R00948, EC 2.7.7.27). Catalysed by glucose-1-phosphate adenylyltransferase: glgC (Cp3995_0801).
alpha-D-Glucose 6-phosphate <=> D-Fructose 6-phosphate (R13199, EC 5.3.1.9). Catalysed by glucose-6-phosphate isomerase: pgi (Cp3995_0649).
UDP-L-arabinose <=> UDP-L-arabinofuranose (R09009, EC 5.4.99.9). Catalysed by UDP-galactopyranose mutase: glf.

Modules complete in this genome
UDP-Glc biosynthesis, Glc => UDP-Glc (M00549)
UDP-Gal biosynthesis, Gal => UDP-Gal (M00554)
dTDP-L-Rha biosynthesis, Glc-1P => dTDP-L-Rha (M00793)
UDP-GlcNAc biosynthesis, prokaryotes, Fru-6P => UDP-GlcNAc (M00909)
UDP-MurNAc biosynthesis, Fru-6P => UDP-MurNAc (M00995)
UDP-Galf biosynthesis, UDP-Glc => UDP-Galf (M01004)
GDP-Man biosynthesis, Fru-6P => GDP-Man (M01000)
